Sulfur cycle - Sinorhizobium sojae
KEGG pathway esj01320
Organism: Sinorhizobium sojae (Prokaryotes > Bacteria > Alphaproteobacteria > Sinorhizobium)
Genes are placed on KEGG's reference pathway by orthology. The organism may not use every step.
Class: Pathway map

[Reactions]
  Sulfate => Adenylyl sulfate. ATP + Sulfate <=> Diphosphate + Adenylyl sulfate (R00529, EC 2.7.7.4). Catalysed by sulfate adenylyltransferase subunit 1: SJ05684_c05630; sulfate adenylyltransferase subunit 2: SJ05684_c05640.
  3'-Phosphoadenylyl sulfate => Sulfite. Thioredoxin + 3'-Phosphoadenylyl sulfate <=> Thioredoxin disulfide + Sulfite + Adenosine 3',5'-bisphosphate (R02021, EC 1.8.4.8). Catalysed by phosphoadenosine phosphosulfate reductase: SJ05684_c05650.
  Sulfite => Hydrogen sulfide. Hydrogen sulfide + 3 NADP+ + 3 H2O <=> Sulfite + 3 NADPH + 3 H+ (R00858, EC 1.8.1.2). Catalysed by sulfite reductase (NADPH) hemoprotein beta-component: SJ05684_c13150.
  Thiosulfate => Sulfate. Thiosulfate + 5 H2O + 8 Ferricytochrome c <=> 2 Sulfate + 8 Ferrocytochrome c + 10 H+ (R10151). Catalysed by sulfur-oxidizing protein SoxY: SJ05684_b53700.
  Hydrogen sulfide => L-Cysteine. O-Acetyl-L-serine + Hydrogen sulfide <=> L-Cysteine + Acetate (R00897, EC 2.5.1.47). Catalysed by cysteine synthase: SJ05684_c36790.

[Modules complete in this genome]
  Cysteine biosynthesis, serine => cysteine (M00021)
